One subsystem of C_saccharolyticum (cdanielmachado/carveme_paper), a genome-scale metabolic model of an organism or community that the file does not name: 8 reactions and 2 genes.
The model file names no subsystems; reactions are grouped by the subsystem or pathway that their identifiers have in BiGG, VMH, KEGG or MetaCyc, so a group may be only a fragment of its pathway.

- Arsenate [extracellular space] ⇌ Arsenate [periplasm]. Arsenate transporter (extracellular to periplasm), encoded by ADL05984_1.
- Fe-enterobactin [extracellular space] + H+ [periplasm] → H+ [cytosol] + Fe-enterobactin [periplasm]. Fe-enterobactin transport via ton system (extracellular), no gene assigned.
- Guanine [extracellular space] ⇌ Guanine [periplasm]. Guanine transport via diffusion (extracellular to periplasm), encoded by ADL05984_1.
- 4-Hydroxyphenylacetate [extracellular space] ⇌ 4-Hydroxyphenylacetate [periplasm]. 4-hydroxyphenylacetate transport via diffusion (extracellular to periplasm), encoded by ADL03078_1.
- Isobutyrate [extracellular space] ⇌ Isobutyrate [periplasm]. Isobutyrate transport via diffusion (extracellular to periplasm), encoded by ADL05984_1.
- Oxalate [extracellular space] ⇌ Oxalate [periplasm]. Oxalate:Formate antiporter (extracellular to periplasm), encoded by ADL05984_1.
- Protoheme [periplasm] → Protoheme [extracellular space]. Protoheme transport irreversible out via diffusion (periplasm to extracellular), no gene assigned.
- Toluene [extracellular space] ⇌ Toluene [periplasm]. Toluene  outer membrane porin transport, encoded by ADL05984_1.

Genes: ADL05984_1, ADL03078_1

Subsystem: Transport, Outer Membrane